(5R)-carbapenem carboxylate biosynthesis in an organism or community that the file does not name
Subsystem of Prokaryote_Universal (emmamglass/reconstructor), a genome-scale metabolic model of an organism or community that the file does not name. It holds 5 reactions.
The model file names no subsystems; reactions are grouped by the subsystem or pathway that their identifiers have in BiGG, VMH, KEGG or MetaCyc, so a group may be only a fragment of its pathway.

- H2O + H+ + Malonyl-CoA + 1-Pyrroline-5-carboxylate -> CoA + CO2 + (2S,5S)-trans-Carboxymethylproline in the cytosol. RXN-8947 (EC 2.3.1.226), no gene assigned.
- ATP + (2S,5S)-trans-Carboxymethylproline -> PPi + AMP + 2 H+ + (3S,5S)-Carbapenam-3-carboxylate in the cytosol. (2S,5S)-5-carboxymethylproline cyclo-ligase (AMP-forming) (EC 6.3.3.6), no gene assigned.
- O2 + 2-Oxoglutarate + (3S,5S)-Carbapenam-3-carboxylate -> H2O + CO2 + Succinate + 1-Carbapen-2-em-3-carboxylic acid in the cytosol. (3S,5S)-carbapenam-3-carboxylate,2-oxoglutarate:oxygen oxidoreductase (dehydrating) (EC 1.14.20.3), no gene assigned.
- (3S,5S)-Carbapenam-3-carboxylate <-> (3S,5R)-carbapenam in the cytosol. RXN-8950, no gene assigned.
- (3S,5R)-carbapenam -> 2 H+ + 1-Carbapen-2-em-3-carboxylic acid in the cytosol. RXN-8952, no gene assigned.